AGORA2 Helicobacter pylori NAK7: Phenylalanine metabolism
Organism: Helicobacter pylori NAK7
10 reactions and 12 genes.
Reactions are grouped by the subsystem they have in other AGORA2 strains.

- D-Erythrose 4-phosphate + H2O + Phosphoenolpyruvate → 2-Dehydro-3-deoxy-D-arabino-heptonate 7-phosphate + phosphate in the cytoplasm. 3-deoxy-D-arabino-heptulosonate 7-phosphate synthetase (EC 4.1.2.15), encoded by unknown gene and H047_RS0100685 and unknown gene. MetaNetX MNXR1486.
- 2-Dehydro-3-deoxy-D-arabino-heptonate 7-phosphate → 3-Dehydroquinate + phosphate in the cytoplasm. 3-dehydroquinate synthase (EC 4.2.3.4), encoded by H047_RS0102775 or WP_024112121.1. MetaNetX MNXR1594.
- 3-Dehydroquinate → 3-Dehydroshikimate + H2O in the cytoplasm. 3-dehydroquinate dehydratase, irreversible (EC 4.2.1.10), encoded by H047_RS0100305 or aroQ. MetaNetX MNXR55233.
- 3-Dehydroshikimate + H+ + NADPH ⇌ NADP+ + Shikimate in the cytoplasm. shikimate dehydrogenase (EC 1.1.1.25), encoded by H047_RS0101390 or WP_024111914.1. MetaNetX MNXR55917.
- ATP + Shikimate → ADP + H+ + Shikimate 5-phosphate in the cytoplasm. shikimate kinase (EC 2.7.1.71), encoded by 1282880.3.166_1.peg. MetaNetX MNXR4842.
- Phosphoenolpyruvate + Shikimate 5-phosphate ⇌ 5-O-(1-Carboxyvinyl)-3-phosphoshikimate + phosphate in the cytoplasm. 3-phosphoshikimate 1-carboxyvinyltransferase (EC 2.5.1.19), encoded by 1282880.3.1131_6.peg. MetaNetX MNXR4464.
- 5-O-(1-Carboxyvinyl)-3-phosphoshikimate → chorismate + phosphate in the cytoplasm. chorismate synthase (EC 4.2.3.5), encoded by 1282880.3.884_9.peg. MetaNetX MNXR1160.
- chorismate → Prephenate in the cytoplasm. chorismate mutase (EC 5.4.99.5), encoded by 1282880.3.555_10.peg. MetaNetX MNXR1159.
- L-Arogenate + Oxaloacetate ⇌ L-aspartate + Prephenate in the cytoplasm. L-arogenate:2-oxoglutarate aminotransferase (EC 2.6.1.57), encoded by 1282880.3.876_21.peg. MetaNetX MNXR8691.
- 2-Oxoglutarate + L-phenylalanine ⇌ L-glutamate + keto-phenylpyruvate in the cytoplasm. Phenylalanine Transaminase (EC 2.6.1.1, 2.6.1.42, 2.6.1.5, 2.6.1.57, 2.6.1.58, 2.6.1.9), encoded by 1282880.3.876_21.peg. Rhea 25155; KEGG R00694; MetaNetX MNXR102631.